Methionine and cysteine metabolism in Escherichia coli TW10509
Subsystem of AGORA2 Escherichia coli TW10509, a genome-scale metabolic model of Escherichia coli TW10509, version 2.01. It holds 20 reactions and 23 genes.

1. Methyltransferase (5MTHCYST), EC 2.1.1.-
   5 Methyltetrahydropteroyltri L glutamate + S-Adenosyl-L-homocysteine + H+ <-> S-Adenosyl-L-methionine + Tetrahydropteroyltri L glutamate  (cytosol)
   Genes: ERFG_RS01475

2. S-adenosylhomocysteine nucleosidase reversible (AHCYSNS_r), EC 3.2.2.9
   S-Adenosyl-L-homocysteine + H2O <-> Adenine + S-Ribosyl-L-homocysteine  (cytosol)
   Genes: ERFG_RS08345 and ERFG_RS08345

3. S-ribosylhomocysteine cleavage enzyme (RHCCE), EC 4.4.1.21
   S-Ribosyl-L-homocysteine -> 4,5-dihydroxy-2,3-pentanedione + L-homocysteine  (cytosol)
   Genes: ERFG_RS21385

4. Cystathionine Beta-Synthase (CYSTS), EC 4.2.1.22
   L-homocysteine + L-serine -> L-cystathionine + H2O  (cytosol)
   Genes: 656449.3.972_7.peg or 656449.3.979_5.peg

5. cystathionine b-lyase (CYSTL), EC 4.4.1.8
   L-cystathionine + H2O -> L-homocysteine + Ammonium + Pyruvate  (cytosol)
   Genes: 656449.3.267_18.peg

6. Methionine Synthase (METS), EC 2.1.1.13
   5-Methyltetrahydrofolate + L-homocysteine -> H+ + L-methionine + 5,6,7,8-Tetrahydrofolate  (cytosol)
   Genes: 656449.3.4060.peg

7. Methionine Adenosyltransferase (METAT), EC 2.5.1.6
   ATP + H2O + L-methionine -> S-Adenosyl-L-methionine + phosphate + Diphosphate  (cytosol)
   Genes: ERFG_RS22730

8. L-methionine-S-oxide reductase, reversible (METSOXR1r), EC 1.8.4.13, 1.8.4.14
   L-Methionine Sulfoxide + Reduced thioredoxin <-> H2O + L-methionine + Oxidized thioredoxin  (cytosol)
   Genes: ERFG_RS06710

9. cysteine synthase (Thiosulfate) (CYSS3r), EC 2.5.1.47
   O-Acetyl-L-serine + Reduced thioredoxin + thiosulfate(2-) <-> Acetate + L-cysteine + H+ + Sulfite + Oxidized thioredoxin  (cytosol)
   Genes: ERFG_RS19940

10. Cysteine Desulfhydrase (CYSDS), EC 4.4.1.1
   L-cysteine + H2O -> Hydrogen sulfide + Ammonium + Pyruvate  (cytosol)
   Genes: ERFG_RS23175

11. cysteine synthase (CYSS), EC 2.5.1.47
   O-Acetyl-L-serine + Hydrogen sulfide -> Acetate + L-cysteine + H+  (cytosol)
   Genes: 656449.3.972_7.peg or 656449.3.979_5.peg

12. O-Acetyl-L-homoserine succinate-lyase (adding cysteine) (METB1), EC 2.5.1.48
   O-Acetyl-L-homoserine + L-cysteine -> Acetate + L-cystathionine + H+  (cytosol)
   Genes: 656449.3.5115.peg

13. O-succinylhomoserine lyase reversible (SHSL1r), EC 4.2.99.9
   L-cysteine + O-Succinyl-L-homoserine <-> L-cystathionine + H+ + Succinate  (cytosol)
   Genes: ERFG_RS00885

14. O-succinylhomoserine lyase (elimination), reversible (SHSL4r), EC 4.2.99.9
   H2O + O-Succinyl-L-homoserine <-> 2-Oxobutanoate + H+ + Ammonium + Succinate  (cytosol)
   Genes: ERFG_RS00885

15. 5 methyltetrahydropteroyltriglutamate homocysteine S methyltransferase (MTHPTGHM), EC 2.1.1.14
   5 Methyltetrahydropteroyltri L glutamate + L-homocysteine -> L-methionine + Tetrahydropteroyltri L glutamate  (cytosol)
   Genes: 656449.3.4988_18.peg

16. homoserine O-succinyltransferase (HSST), EC 2.3.1.46
   L-homoserine + Succinyl-CoA -> CoA + O-Succinyl-L-homoserine  (cytosol)
   Genes: 656449.3.4066.peg

17. RE3009C
   Phosphoadenosine phosphosulfate + Reduced thioredoxin -> 2 H+ + adenosine 3,5-bismonophosphate(4-) + Sulfite + Oxidized thioredoxin  (cytosol)
   Genes: ERFG_RS21765 and unknown gene

18. Serine acetyltransferase (EC 2.3.1.30) (SERATi)
   Acetyl-CoA + L-serine -> O-Acetyl-L-serine + CoA  (cytosol)
   Genes: 656449.3.3268_4.peg or 656449.3.4226_1.peg

19. 2-keto-4-methylthiobutyrate transamination (UNK3), EC 2.6.1.5, 2.6.1.57
   2-keto-4-methylthiobutyrate + L-glutamate -> 2-Oxoglutarate + L-methionine  (cytosol)
   Genes: ERFG_RS10555

20. L-Serine Ammonia-Lyase Ec:4.3.1.17 (r0060)
   L-serine -> Ammonium + Pyruvate  (cytosol)
   Genes: (ERFG_RS23660 or ERFG_RS21940 or ERFG_RS18715 or ERFG_RS16965) and (ERFG_RS18715 or ERFG_RS21940 or ERFG_RS16965 or ERFG_RS23660)

Genes: ERFG_RS01475, ERFG_RS08345, ERFG_RS23175, 656449.3.972_7.peg, 656449.3.979_5.peg, ERFG_RS19940, 656449.3.267_18.peg, 656449.3.4066.peg, ERFG_RS22730, 656449.3.5115.peg, 656449.3.4060.peg, ERFG_RS06710, 656449.3.4988_18.peg, ERFG_RS21765, ERFG_RS21385, 656449.3.3268_4.peg, 656449.3.4226_1.peg, ERFG_RS00885, ERFG_RS10555, ERFG_RS23660, ERFG_RS21940, ERFG_RS18715, ERFG_RS16965